Organism: Bacillus subtilis
Category: Metabolite Pathway / Metabolic
Propagated by homology from SMP0002088

Summary
Purine ribonucleoside degradation leads to the production of alpha-D-ribose-1-phosphate. Xanthosine is transported into the cytosol through a xapB. Once in the cytosol xanthosine interacts with phosphate through a xanthosine phosphorylase resulting in the release of a xanthine and a alpha-D-ribose-1-phosphate. Adenosine is transported through a nupC or a nupG transporter, once inside the cytosol it can either react with a phosphate through a adenosine phosphorylase resultin in the release of a adenine and an alpha-D-ribose-1-phosphate. Adenosine reacts with water and hydrogen ion through a adenosine deaminase resulting in the release of ammonium and inosine. Inosine reacts with phosphate through a inosine phosphorylase resulting in the release of a hypoxanthine and an alpha-D-ribose-1-phosphate. Guanosine reacts with a phosphate through a guanosine phosphorylase resulting in the release of a guanine and a alpha-D-ribose-1-phosphate.

Pathway: Purine Ribonucleosides Degradation (SMP0691107)